Shewanella_baltica_S15_bc12_testmultiplegenomes (TheMEMOLab/SalmonMicrobialGenomeAtlas_SMGA): Biotin metabolism
Organism: Shewanella baltica
6 reactions and 6 genes.

1. 8-amino-7-oxononanoate synthase (AOXSr), EC 2.3.1.47
   L-alanine + H+ + Pimeloyl-CoA <=> 8-Amino-7-oxononanoate + CO2 + CoA  (cytosol)
   Genes: Shewanella_baltica_S15_bc12__testmultiplegenomes.RAST.CDS.1860

2. adenosylmethionine-8-amino-7-oxononanoate transaminase (AMAOTr), EC 2.6.1.62
   8-Amino-7-oxononanoate + S-Adenosyl-L-methionine <=> S-Adenosyl-4-methylthio-2-oxobutanoate + 7,8-Diaminononanoate  (cytosol)
   Genes: Shewanella_baltica_S15_bc12__testmultiplegenomes.RAST.CDS.1858

3. dethiobiotin synthase (DBTS), EC 6.3.3.3
   ATP + CO2 + 7,8-Diaminononanoate => ADP + Dethiobiotin + 3 H+ + phosphate  (cytosol)
   Genes: Shewanella_baltica_S15_bc12__testmultiplegenomes.RAST.CDS.1862

4. biotin-[acetyl-CoA-carboxylase] ligase, irreversible (BACCLi)
   Biotinyl-5-AMP + Diphosphate => ATP + Biotin + H+  (cytosol)
   Genes: Shewanella_baltica_S15_bc12__testmultiplegenomes.RAST.CDS.191

5. Holocarboxylase Synthestase (Biotin Protein Ligase) (BTNPL)
   Apocarboxylase (Lys residue) + Biotinyl-5-AMP => AMP + Holocarboxylase (biotin covalent bound to Lys residue of apoC) + H+  (cytosol)
   Genes: Shewanella_baltica_S15_bc12__testmultiplegenomes.RAST.CDS.191

6. biotin-carboxyl-carrier-protein:carbon-dioxide ligase (ADP-forming) (BTNCLi)
   Holocarboxylase (biotin covalent bound to Lys residue of apoC) + ATP + Bicarbonate => ADP + Carboxybiotin-carboxyl-carrier protein + H+ + phosphate  (cytosol)
   Genes: Shewanella_baltica_S15_bc12__testmultiplegenomes.RAST.CDS.3711 and (Shewanella_baltica_S15_bc12__testmultiplegenomes.RAST.CDS.3711 or Shewanella_baltica_S15_bc12__testmultiplegenomes.RAST.CDS.490) and Shewanella_baltica_S15_bc12__testmultiplegenomes.RAST.CDS.191